GCA_013009555.1 (dienerlab/2026_strain_course): L-methionine biosynthesis I
Organism: an organism or community that the file does not name
20 reactions and 8 genes.

1. Succinyl-CoA:L-homoserine O-succinyltransferase (rxn01304_c0), EC 2.3.1.46
   Succinyl-CoA + L-Homoserine → CoA + O-Succinyl-L-homoserine  (cytosol)
   Genes: CP046176_1_774

2. O-Succinyl-L-homoserine succinate-lyase (adding cysteine) (rxn01816_c0), EC 2.5.1.48
   H+ + Succinate + Cystathionine ⇌ L-Cysteine + O-Succinyl-L-homoserine  (cytosol)
   Genes: CP046176_1_1589 or CP046176_1_4005

3. L-Cysteine hydrogen-sulfide-lyase (deaminating; pyruvate-forming) (rxn00566_c0), EC 4.4.1.13
   H2O + L-Cysteine → Pyruvate + H+ + NH3 + H2S  (cytosol)
   Genes: CP046176_1_1589 or CP046176_1_2861 or CP046176_1_3650 or CP046176_1_4005 or CP046176_1_807 or CP046176_1_829

4. L-Cystine L-Cysteine-lyase (deaminating) (rxn01735_c0), EC 4.4.1.13
   H2O + L-Cystine ⇌ Pyruvate + NH3 + Thiocysteine  (cytosol)
   Genes: CP046176_1_1589 or CP046176_1_2861 or CP046176_1_3650 or CP046176_1_4005 or CP046176_1_807 or CP046176_1_829

5. O4-succinyl-L-homoserine:hydrogen sulfide S-(3-amino-3-carboxypropyl)transferase (rxn05957_c0), EC 2.5.1.48
   H2S + O-Succinyl-L-homoserine ⇌ Succinate + Homocysteine  (cytosol)
   Genes: CP046176_1_1589 or CP046176_1_4005

6. O4-succinyl-L-homoserine:L-selenocysteine Se-(3-amino-3-carboxypropyl)transferase (rxn03383_c0), EC 2.5.1.48
   Selenocysteine + O-Succinylhomoserine ⇌ H+ + Succinate + Selenocystathionine  (cytosol)
   Genes: CP046176_1_1589 or CP046176_1_4005

7. O-Succinyl-L-homoserine succinate-lyase (adding cysteine) (rxn15395_c0), EC 2.5.1.48
   L-Cysteine + O-Succinyl-L-homoserine ⇌ H+ + Succinate + (2R)-2-azaniumyl-4-{[(2R)-2-azaniumyl-2-carboxylatoethyl]sulfanyl}butanoate  (cytosol)
   Genes: CP046176_1_1589 or CP046176_1_4005

8. L-cystathionine L-homocysteine-lyase (deaminating; pyruvate-forming) (rxn15166_c0), EC 4.4.1.13
   H2O + (2R)-2-azaniumyl-4-{[(2R)-2-azaniumyl-2-carboxylatoethyl]sulfanyl}butanoate → Pyruvate + NH3 + Homocysteine  (cytosol)
   Genes: CP046176_1_1589 or CP046176_1_2861 or CP046176_1_4005 or CP046176_1_807

9. 5-Methyltetrahydrofolate:L-homocysteine S-methyltransferase (rxn00693_c0), EC 2.1.1.13
   Homocysteine + 5-Methyltetrahydrofolate → L-Methionine + Tetrahydrofolate  (cytosol)
   Genes: CP046176_1_1310

10. 5-Methyltetrahydropteroyltri-L-glutamate:L-homocysteine S-methyltransferase (rxn03052_c0), EC 2.1.1.14
   Homocysteine + 5-Methyltetrahydropteroyltri-L-glutamate → L-Methionine + Tetrahydropteroyltri-L-glutamate  (cytosol)

11. 5-methyltetrahydropteroyltri-L-glutamate:L-selenohomocysteine Se-methyltransferase (rxn16206_c0), EC 2.1.1.13
   5-Methyltetrahydropteroyltri-L-glutamate + Selenohomocysteine ⇌ Tetrahydropteroyltri-L-glutamate + Selenomethionine  (cytosol)
   Genes: CP046176_1_1310

12. Selenocystathionine L-homocysteine-lyase (deaminating) (rxn03379_c0), EC 4.4.1.13
   H2O + Selenocystathionine → Pyruvate + NH3 + Selenohomocysteine  (cytosol)
   Genes: CP046176_1_1589 or CP046176_1_2861 or CP046176_1_4005 or CP046176_1_807

13. O-Acetylhomoserine succinate-lyase (adding cysteine) (rxn03382_c0), EC 2.5.1.48
   Selenocysteine + O-Acetylhomoserine ⇌ H+ + Acetate + Selenocystathionine  (cytosol)
   Genes: CP046176_1_1589 or CP046176_1_4005

14. O-Acetyl-L-homoserine succinate-lyase (adding cysteine) (rxn02302_c0), EC 2.5.1.48
   O-Acetyl-L-homoserine + L-Cysteine ⇌ H+ + Acetate + Cystathionine  (cytosol)
   Genes: CP046176_1_1589 or CP046176_1_4005

15. Cystathionine L-homocysteine-lyase (deaminating) (rxn00950_c0), EC 4.4.1.13
   H2O + Cystathionine → Pyruvate + NH3 + Homocysteine  (cytosol)
   Genes: CP046176_1_1589 or CP046176_1_2861 or CP046176_1_4005 or CP046176_1_807

16. O-phosphorylhomoserine:selenocysteine Se-(3-amino-3-carboxypropyl)transferase (rxn06820_c0), EC 2.5.1.48
   Selenocysteine + O-Phosphorylhomoserine ⇌ H+ + Phosphate + Selenocystathionine  (cytosol)
   Genes: CP046176_1_1589 or CP046176_1_4005

17. O-succinylhomoserine lyase (methanethiol) (rxn09948_c0), EC 2.5.1.48
   MTTL + O-Succinyl-L-homoserine → H+ + L-Methionine + Succinate  (cytosol)
   Genes: CP046176_1_1589 or CP046176_1_4005

18. S-Alkyl-L-cysteine alkylthiol-lyase (deaminating) (rxn06282_c0), EC 4.4.1.13
   H+ + H2O + S-Alkyl-L-cysteine → Pyruvate + NH3 + Alkyl thiol  (cytosol)
   Genes: CP046176_1_1589 or CP046176_1_2861 or CP046176_1_4005 or CP046176_1_807

19. RS-CH2-CH(NH3+)COO- thiol-lyase (deaminating) (rxn06404_c0), EC 4.4.1.13
   H+ + H2O + S-Aryl-L-cysteine → Pyruvate + NH3 + RSH  (cytosol)
   Genes: CP046176_1_1589 or CP046176_1_2861 or CP046176_1_4005 or CP046176_1_807

20. O-phosphorylhomoserine:selenocysteine Se-(3-amino-3-carboxypropyl)transferase (rxn15500_c0), EC 2.5.1.48
   O-Phospho-L-homoserine + Selenocysteine → Phosphate + Selenocystathionine  (cytosol)
   Genes: CP046176_1_1589 or CP046176_1_4005

Genes: CP046176_1_1589, CP046176_1_2861, CP046176_1_3650, CP046176_1_4005, CP046176_1_807, CP046176_1_829, CP046176_1_1310, CP046176_1_774